2702.167 (emmamglass/bacterialvaginosis_interactions): Peptidoglycan biosynthesis
Organism: Gardnerella vaginalis
8 reactions and 7 genes.
The model file names no subsystems; reactions are grouped by the subsystem or pathway that their identifiers have in BiGG, VMH, KEGG or MetaCyc, so a group may be only a fragment of its pathway.
Identifiers like avc:NCTC10951_01946 are KEGG genes, often of other species, which seem to stand in for this genome's matching genes.

1. Undecaprenyl-diphosphate phosphohydrolase (rxn03901_c), EC 3.6.1.27
   Bactoprenyl diphosphate + H2O → Undecaprenylphosphate + Phosphate + 2 H+  (cytosol)
   Genes: avc:NCTC10951_01946 or sgg:SGGBAA2069_c17470

2. Udpmurac(Oyl-L-Ala-D-Gamma-Glu-L-Lys-D-Ala-D-Ala):Undecaprenyl-Phosphate Phospho-N-Acetylmuramoyl-Pentapeptide-Transferase (rxn03903_c), EC 2.7.8.13
   UDPMurAc(oyl-L-Ala-D-gamma-Glu-L-Lys-D-Ala-D-Ala) + Undecaprenylphosphate ⇌ MurAc(oyl-L-Ala-D-gamma-Glu-L-Lys-D-Ala-D-Ala)-diphospho- undecaprenol + UMP  (cytosol)
   Genes: gvh:HMPREF9231_1086

3. Udp-N-Acetylmuramoyl-L-Alanyl-Gamma-D-Glutamyl-Meso-2,6-Diaminopimeloyl-D-Alanyl-D-Alanine:Undecaprenyl-Phosphate Phospho-N-Acetylmuramoyl-Pentapeptide-Transferase (rxn03904_c), EC 2.7.8.13
   Undecaprenylphosphate + UDP-N-acetylmuramoyl-L-alanyl-D-glutamyl-6-carboxy-L-lysyl-D-alanyl- D-alanine ⇌ UMP + Undecaprenyl-diphospho-N-acetylmuramoyl-L-alanyl-D-glutamyl-meso-2-6-diaminopimeloyl-D-alanyl-D-alanine  (cytosol)
   Genes: gvh:HMPREF9231_1086

4. Udp-N-Acetyl-D-Glucosamine:Undecaprenyl-Diphospho-N-Acetylmuramoyl-L-Alanyl-Gamma-D-Glutamyl-Meso-2,6-Diaminopimeloyl-D-Alanyl-D-Alanine 4-Beta-N-Acetylglucosaminlytransferase (rxn03408_c), EC 2.4.1.227
   Undecaprenyl-diphospho-N-acetylmuramoyl-L-alanyl-D-glutamyl-meso-2-6-diaminopimeloyl-D-alanyl-D-alanine + UDP-N-acetylglucosamine ⇌ Undecaprenyl-diphospho-N-acetylmuramoyl--N-acetylglucosamine-L-ala-D-glu-meso-2-6-diaminopimeloyl-D-ala-D-ala + UDP  (cytosol)
   Genes: gvh:HMPREF9231_1083 or lxy:O159_16300

5. Udp-N-Acetyl-D-Glucosamine:N-Acetyl-Alpha-D-Muramyl(Oyl-L-Ala-Gamma-D-Glu-L-Lys-D-Ala-D-Ala)-Diphosphoundecaprenol 4-Beta-N-Acetylglucosaminlytransferase (rxn03933_c), EC 2.4.1.227
   MurAc(oyl-L-Ala-D-gamma-Glu-L-Lys-D-Ala-D-Ala)-diphospho- undecaprenol + UDP-N-acetylglucosamine ⇌ Undecaprenyl-diphospho-N-acetylmuramoyl-(N-acetylglucosamine)-L-alanyl-gamma-D-glutamyl-L-lysyl-D-alanyl-D-alanine + UDP  (cytosol)
   Genes: gvh:HMPREF9231_1083 or lxy:O159_16300

6. Udp-N-Acetylmuramoyl-L-Alanyl-D-Glutamyl-L-Lysine:Alanyl-D-Alanine Ligase (Adp-Forming) (rxn03140_c), EC 6.3.2.10
   UDP-N-acetylmuramoyl-L-alanyl-D-glutamyl-L-lysine + ATP + Ala-Ala ⇌ UDP-N-acetylmuramoyl-L-alanyl-D-glutamyl-L-lysyl-D-alanyl-D-alanine + ADP + Phosphate + H+  (cytosol)
   Genes: gvh:HMPREF9231_1087 or slac:SKTS_14590

7. UDP-N-acetylmuramoyl-L-alanyl-D-glutamate:L-lysine ligase (rxn02010_c), EC 6.3.2.7
   ATP + L-Lysine + UDP-N-acetylmuramoyl-L-alanyl-D-glutamate → UDP-N-acetylmuramoyl-L-alanyl-gamma-D-glutamyl-L-lysine + ADP + Phosphate + H+  (cytosol)

8. UDP-N-acetylmuramoyl-L-alanyl-D-glutamyl-L-lysine:alanyl-D-alanine (rxn03141_c), EC 6.3.2.10
   UDP-N-acetylmuramoyl-L-alanyl-gamma-D-glutamyl-L-lysine + ATP + Ala-Ala → UDPMurAc(oyl-L-Ala-D-gamma-Glu-L-Lys-D-Ala-D-Ala) + ADP + Phosphate + H+  (cytosol)